A KEGG organism pathway
Organism: Streptococcus pneumoniae TIGR4 (virulent serotype 4) (Prokaryotes > Bacteria > Bacilli > Streptococcus)
Genes are placed on KEGG's reference pathway by orthology. The organism may not use every step.

Reaction sequence 1
(1) D-Galactose <=> alpha-D-Galactose (R10619, EC 5.1.3.3). Catalysed by aldose 1-epimerase: galM (SP_0066).
(2) alpha-D-Galactose => alpha-D-Galactose 1-phosphate. ATP + alpha-D-Galactose <=> ADP + alpha-D-Galactose 1-phosphate (R01092, EC 2.7.1.6). Catalysed by galactokinase: galK (SP_1853).
(3) alpha-D-Galactose 1-phosphate + UDP-glucose <=> UDP-alpha-D-galactose + D-Glucose 1-phosphate. UDP-glucose + alpha-D-Galactose 1-phosphate <=> D-Glucose 1-phosphate + UDP-alpha-D-galactose (R00955, EC 2.7.7.12). Catalysed by UDPglucose--hexose-1-phosphate uridylyltransferase: galT-1 (SP_1829), galT-2 (SP_1852).
(4) UDP-alpha-D-galactose <=> UDP-glucose. UDP-glucose <=> UDP-alpha-D-galactose (R00291, EC 5.1.3.2). Catalysed by UDP-glucose 4-epimerase: galE-1 (SP_1607), galE-2 (SP_1828), SP_1867.

Further reactions
D-Tagatose 6-phosphate <=> D-Tagatose 1,6-bisphosphate. D-Tagatose 6-phosphate + ATP <=> D-Tagatose 1,6-bisphosphate + ADP (R03236, EC 2.7.1.11, 2.7.1.144). Catalysed by 6-phosphofructokinase 1: pfk (SP_0896); tagatose 6-phosphate kinase: lacC (SP_1191).
D-Tagatose 1,6-bisphosphate <=> Glycerone phosphate + D-Glyceraldehyde 3-phosphate (R01069, EC 4.1.2.40). Catalysed by tagatose 1,6-diphosphate aldolase: lacD (SP_1190).
D-Tagatose 6-phosphate <=> D-Tagatose 1,6-bisphosphate. CTP + D-Tagatose 6-phosphate <=> CDP + D-Tagatose 1,6-bisphosphate (R03237, EC 2.7.1.11). Catalysed by 6-phosphofructokinase 1: pfk.
D-Tagatose 6-phosphate <=> D-Tagatose 1,6-bisphosphate. UTP + D-Tagatose 6-phosphate <=> UDP + D-Tagatose 1,6-bisphosphate (R03238, EC 2.7.1.11). Catalysed by 6-phosphofructokinase 1: pfk.
D-Tagatose 6-phosphate <=> D-Tagatose 1,6-bisphosphate. ITP + D-Tagatose 6-phosphate <=> IDP + D-Tagatose 1,6-bisphosphate (R03239, EC 2.7.1.11). Catalysed by 6-phosphofructokinase 1: pfk.
Lactose => alpha-D-Glucose + D-Galactose. Lactose + H2O <=> alpha-D-Glucose + D-Galactose (R01678, EC 3.2.1.23). Catalysed by beta-galactosidase: bgaA (SP_0648).
alpha-D-Glucose <=> alpha-D-Glucose 6-phosphate. ATP + alpha-D-Glucose <=> ADP + alpha-D-Glucose 6-phosphate (R01786, EC 2.7.1.2). Catalysed by glucokinase: gki (SP_0668).
Lactose => Lactose 6'-phosphate. Protein N(pi)-phospho-L-histidine + Lactose <=> Protein histidine + Lactose 6'-phosphate (R04393, EC 2.7.1.207). Catalysed by lactose PTS system EIIA component: lacF-1 (SP_0476), lacF-2 (SP_1186); lactose PTS system EIICB component: lacE-1 (SP_0478), lacE-2 (SP_1185).
Lactose 6'-phosphate => D-Galactose 6-phosphate. Lactose 6'-phosphate + H2O <=> beta-D-Glucose + D-Galactose 6-phosphate (R03256, EC 3.2.1.85). Catalysed by 6-phospho-beta-galactosidase: lacG-1 (SP_0477), lacG-2 (SP_1184).
D-Galactose 6-phosphate <=> D-Tagatose 6-phosphate (R03240, EC 5.3.1.26). Catalysed by galactose-6-phosphate isomerase: lacB (SP_1192), lacA (SP_1193).
Galactan => D-Galactose. Galactan + H2O <=> D-Galactose + Galactan (R01105, EC 3.2.1.23). Catalysed by beta-galactosidase: bgaA; beta-galactosidase: SP_0060.
alpha-D-Galactosyl-(1->3)-1D-myo-inositol <=> D-Galactose + myo-Inositol. alpha-D-Galactosyl-(1->3)-1D-myo-inositol + H2O <=> myo-Inositol + D-Galactose (R01194, EC 3.2.1.22). Catalysed by alpha-galactosidase: aga (SP_1898).
Raffinose => Sucrose. Raffinose + H2O <=> D-Galactose + Sucrose (R01103, EC 3.2.1.22). Catalysed by alpha-galactosidase: aga.
Sucrose => D-Glucose + D-Fructose. Sucrose + H2O <=> D-Fructose + D-Glucose (R00801, EC 3.2.1.26). Catalysed by beta-fructofuranosidase: scrB (SP_1724), SP_1795.
Raffinose => Melibiose. Raffinose + H2O <=> Melibiose + D-Fructose (R02410, EC 3.2.1.26). Catalysed by beta-fructofuranosidase: scrB, SP_1795.
Melibiose => D-Galactose + D-Glucose. Melibiose + H2O <=> D-Galactose + D-Glucose (R01101, EC 3.2.1.22). Catalysed by alpha-galactosidase: aga.
Stachyose => D-Galactose + Raffinose. Stachyose + H2O <=> Raffinose + D-Galactose (R03634, EC 3.2.1.22). Catalysed by alpha-galactosidase: aga.
Stachyose => D-Gal alpha 1->6D-Gal alpha 1->6D-Glucose. Stachyose + H2O <=> D-Gal alpha 1->6D-Gal alpha 1->6D-Glucose + D-Fructose (R03635, EC 3.2.1.26). Catalysed by beta-fructofuranosidase: scrB, SP_1795.
D-Gal alpha 1->6D-Gal alpha 1->6D-Glucose => Melibiose + D-Galactose. D-Gal alpha 1->6D-Gal alpha 1->6D-Glucose + H2O <=> D-Galactose + Melibiose (R05549, EC 3.2.1.22). Catalysed by alpha-galactosidase: aga.
D-Glucose 1-phosphate <=> UDP-glucose. UTP + D-Glucose 1-phosphate <=> Diphosphate + UDP-glucose (R00289, EC 2.7.7.9). Catalysed by UTP--glucose-1-phosphate uridylyltransferase: galU (SP_2092).
D-Glucose 1-phosphate <=> alpha-D-Glucose 6-phosphate (R00959, EC 5.4.2.2). Catalysed by phosphoglucomutase: pgm (SP_1498).
3-beta-D-Galactosyl-sn-glycerol <=> Glycerol + D-Galactose. 3-beta-D-Galactosyl-sn-glycerol + H2O <=> D-Galactose + Glycerol (R01104, EC 3.2.1.22). Catalysed by alpha-galactosidase: aga.
Epimelibiose <=> D-Mannose + D-Galactose. Epimelibiose + H2O <=> D-Mannose + D-Galactose (R01329, EC 3.2.1.22). Catalysed by alpha-galactosidase: aga.
Melibiitol <=> D-Sorbitol + D-Galactose. Melibiitol + H2O <=> D-Sorbitol + D-Galactose (R02926, EC 3.2.1.22). Catalysed by alpha-galactosidase: aga.
N-Acetyl-D-galactosamine => N-Acetyl-D-galactosamine 6-phosphate. N-Acetyl-D-galactosamine + Protein N(pi)-phospho-L-histidine <=> N-Acetyl-D-galactosamine 6-phosphate + Protein histidine (R08366, EC 2.7.1.-). Catalysed by N-acetylgalactosamine PTS system EIIA component: SP_0321; N-acetylgalactosamine PTS system EIIB component: SP_0323; N-acetylgalactosamine PTS system EIIC component: SP_0324; N-acetylgalactosamine PTS system EIID component: SP_0325.
D-Galactosamine 6-phosphate => D-Tagatose 6-phosphate. D-Galactosamine 6-phosphate + H2O <=> D-Tagatose 6-phosphate + Ammonia (R08365, EC 3.5.99.-). Catalysed by D-galactosamine 6-phosphate deaminase/isomerase: agaS (SP_0065).
D-Galactosamine => D-Galactosamine 6-phosphate. D-Galactosamine + Protein N(pi)-phospho-L-histidine <=> D-Galactosamine 6-phosphate + Protein histidine (R08367, EC 2.7.1.-). Catalysed by N-acetylgalactosamine PTS system EIIA component: SP_0321.

Name of this pathway: Galactose metabolism - Streptococcus pneumoniae TIGR4 (virulent serotype 4)
KEGG pathway spn00052
Class: Metabolism > Carbohydrate metabolism

Modules complete in this genome
Galactose degradation, Leloir pathway, galactose => alpha-D-glucose-1P (M00632)
UDP-Gal biosynthesis, Gal => UDP-Gal (M00554)
